Folate biosynthesis in an organism or community that the file does not name
Subsystem of Prevotella ruminicola (ewi-byte/CowmunityModel), a genome-scale metabolic model of an organism or community that the file does not name. It holds 11 reactions and 7 genes.
The model file names no subsystems; reactions are grouped by the subsystem or pathway that their identifiers have in BiGG, VMH, KEGG or MetaCyc, so a group may be only a fragment of its pathway.

1. GTP 8 9 hydrolase, EC 3.5.4.16
   H2O + GTP → Formamidopyrimidine nucleoside triphosphate  (cytosol_0)
   Genes: fig|81582.3.peg.933

2. formamidopyrimidine nucleoside triphosphate amidohydrolase, EC 3.5.4.16
   H2O + Formamidopyrimidine nucleoside triphosphate ⇌ Formate + H+ + 2,5-Diaminopyrimidine nucleoside triphosphate  (cytosol_0)
   Genes: fig|81582.3.peg.933

3. 2 5 Diaminopyrimidine nucleoside triphosphate mutase, EC 3.5.4.16
   2,5-Diaminopyrimidine nucleoside triphosphate ⇌ 2,5-Diamino-6-(5'-triphosphoryl-3',4'-trihydroxy-2'-oxopentyl)- amino-4-oxopyrimidine  (cytosol_0)
   Genes: fig|81582.3.peg.933

4. 2 Amino 4 hydroxy 6 erythro 1 2 3 trihydroxypropyl dihydropteridine triphosphate hydrolase, EC 3.5.4.16
   2,5-Diamino-6-(5'-triphosphoryl-3',4'-trihydroxy-2'-oxopentyl)- amino-4-oxopyrimidine → H2O + 7,8-Dihydroneopterin 3'-triphosphate  (cytosol_0)
   Genes: fig|81582.3.peg.933

5. 2 Amino 4 hydroxy 6 erythro 1 2 3 trihydroxypropyl dihydropteridine triphosphate phosphohydrolase alkaline optimum, EC 3.1.3.1
   3 H2O + 7,8-Dihydroneopterin 3'-triphosphate → 3 Phosphate + 3 H+ + Dihydroneopterin  (cytosol_0)
   Genes: fig|81582.3.peg.2334 or fig|81582.3.peg.2036

6. chorismate:L-glutamine aminotransferase, EC 2.6.1.85
   L-Glutamine + Chorismate ⇌ L-Glutamate + ADC  (cytosol_0)
   Genes: fig|81582.3.peg.2276 or fig|81582.3.peg.2276

7. Tetrahydrofolate:L-glutamate gamma-ligase (ADP-forming), EC 6.3.2.17
   ATP + L-Glutamate + Tetrahydrofolate → ADP + Phosphate + H+ + THF-L-glutamate  (cytosol_0)
   Genes: fig|81582.3.peg.1752 and fig|81582.3.peg.1752

8. 7,8-dihydropteroate:L-glutamate ligase (ADP-forming), EC 6.3.2.12, 6.3.2.17
   ATP + L-Glutamate + Dihydropteroate → ADP + Phosphate + H+ + Dihydrofolate  (cytosol_0)
   Genes: fig|81582.3.peg.1752 and fig|81582.3.peg.1752

9. 2 amino 4 hydroxy 6 hydroxymethyl 7 8 dihydropteridine 4 aminobenzoate 2 amino 4 hydroxydihydropteridine 6 methenyltransferase, EC 2.5.1.15
   ABEE + 6-hydroxymethyl dihydropterin ⇌ H2O + Dihydropteroate  (cytosol_0)
   Genes: fig|81582.3.peg.511

10. ATP 2 amino 4 hydroxy 6 hydroxymethyl 7 8 dihydropteridine 6 pyrophosphotransferase, EC 2.7.6.3
   ATP + 6-hydroxymethyl dihydropterin ⇌ AMP + H+ + 2-Amino-4-hydroxy-6-hydroxymethyl-7-8-dihydropteridinediphosphate  (cytosol_0)
   Genes: fig|81582.3.peg.912

11. 2 amino 4 hydroxy 6 hydroxymethyl 7 8 dihydropteridine diphosphate 4 aminobenzoate 2 amino 4 hydroxydihydropteridine 6 methenyltransferase, EC 2.5.1.15
   ABEE + 2-Amino-4-hydroxy-6-hydroxymethyl-7-8-dihydropteridinediphosphate → PPi + H+ + Dihydropteroate  (cytosol_0)
   Genes: fig|81582.3.peg.511